Cardiolipin Biosynthesis CL(10:0/14:0/16:1(9Z)/26:1(11Z)) (SMP0003327, PW004125)

Organism: Saccharomyces cerevisiae
Category: Metabolite Pathway / Metabolic

Summary:
The biosynthesis of cardiolipin (CL) begins in the endoplasmic reticulum. Glycerone phosphate interacts with an NADPH resulting in the release of NADP and glycerol 3-phosphate. Glycerol 3-phosphate reacts with glycerol-3-phosphate O-acyltransferase resulting in the release of 1-acyl-sn-glycerol 3-phosphate (lysophosphatidic acid or LysoPA). The resulting compound reacts with an acyl-CoA via lysophosphatidate acyltransferase, resulting in the release of a phosphatidic acid (PA or 1,2-diacyl-sn-glycerol 3-phosphate). Phosphatidic acid is transported to the mitochondrial outer membrane. Once in, it gets transported into the mitochondrial inner membrane. The phosphatidic acid reacts with cytidine triphosphate through a phosphatidate cytidyltransferase resulting in the release of a CDP-diacylglycerol (CDP-DG). The resulting compound reacts with a glycerol 3-phosphate through a CDP-diacylglycerol-glycerol-3-phosphate 3-phosphatidyltransferase resulting in the release of cytidine monophosphate and phosphatidylglycerophosphate (PGP). PGP reacts with phosphatidylglycerophosphatase GEP4 resulting in the release of phosphatidylglycerol (PG). PG reacts with a CDP-DG through a cardiolipin synthase resulting in the release of CL and cytidine monophosphate. Cardiolipin remodelling begins with the removal of an acyl chain to form 1-monolysocardiolipin (1-MLCL) via the lipase Cld1p. This is followed by the enzyme Taz1p transferring an acyl chain from a phospholipid (e.g. phosphatidylcholine) to reform cardiolipin.

Proteins:
Glycerol-3-phosphate O-acyltransferase 2 (GPT2, P36148); Glycerol-3-phosphate O-acyltransferase 1 (SCT1, P32784); acyl-CoA:lyso-phospholipid acyltransferase (ALE1, Q08548); Probable 1-acyl-sn-glycerol-3-phosphate acyltransferase (SLC1, P33333); Lipase 4 (TGL4, P36165); Lysophosphatidic acid:oleoyl-CoA acyltransferase 1 (LOA1, Q06508); Lipase 5 (TGL5, Q12043); CDP-diacylglycerol--glycerol-3-phosphate 3-phosphatidyltransferase (PGS1, P25578); Phosphatidate cytidylyltransferase, mitochondrial (TAM41, P53230); Phosphatidylglycerophosphatase GEP4, mitochondrial (GEP4, P38812); Protein UPS1, mitochondrial (UPS1, Q05776); Mitochondrial distribution and morphology protein 34 (MDM34, P53083); Phosphatidate cytidylyltransferase (CDS1, P38221); Mitochondrial distribution and morphology protein 35 (MDM35, O60200); Maintenance of mitochondrial morphology protein 1 (MMM1, P41800); Mitochondrial distribution and morphology protein 10 (MDM10, P18409); Mitochondrial distribution and morphology protein 12 (MDM12, Q92328); Cardiolipin synthase (CMP-forming) (CRD1, Q07560); lipase Cldp1 (CENPK1137D_3078, N1P9W4); transacylase Taz1p (CENPK1137D_1833, N1NWI7)

Metabolites:
(2E)-Hexadecenoyl-CoA; 1-MLCL(0:0/10:0/14:0/16:1(9Z)); 1-palmitoylglycerol 3-phosphate; 2-MLCL(10:0/14:0/16:1(9Z)/0:0); CDP-DG(10:0/14:0); CDP-DG(16:1(9Z)/26:1(11Z)); CL(10:0/14:0/16:1(9Z)/26:1(11Z)); Coenzyme A; Cytidine monophosphate; Cytidine triphosphate; Glycerol 3-phosphate; Glycerone phosphate; Hydrogen Ion; NADP; NADPH; PA(10:0/14:0); PG(16:0/16:0); PGP(16:0/16:0); Palmityl-CoA; Phosphate; Pyrophosphate; Water

Steps:
1. Hydrogen Ion + Glycerone phosphate + NADPH => NADP + Glycerol 3-phosphate
2. (2E)-Hexadecenoyl-CoA + Glycerol 3-phosphate => Coenzyme A + 1-palmitoylglycerol 3-phosphate; catalysed by Glycerol-3-phosphate O-acyltransferase (GPT2, SCT1)
3. Palmityl-CoA + 1-palmitoylglycerol 3-phosphate => Coenzyme A + PA(10:0/14:0); catalysed by oleoyl-CoA: lysophosphatidate acyltransferase (LOA1, ALE1, TGL4, SLC1, TGL5)
4. Transport: PA(10:0/14:0) [Mitochondrial Outer Membrane] => PA(10:0/14:0) [Inner Membrane]; transporter: Ups1/Mdm35p heterodimer (UPS1, MDM35)
5. Transport: PA(10:0/14:0) [Endoplasmic Reticulum] => PA(10:0/14:0) [Mitochondrial Outer Membrane]; transporter: ERMES COMPLEX (MMM1, MDM12, MDM10, MDM34)
6. PA(10:0/14:0) + Cytidine triphosphate + Hydrogen Ion => CDP-DG(10:0/14:0) + Pyrophosphate; catalysed by Phosphatidate cytidylyltransferase (CDS1, TAM41); EC 2.7.7.41
7. CDP-DG(10:0/14:0) + Glycerol 3-phosphate => Cytidine monophosphate + PGP(16:0/16:0) + Hydrogen Ion; catalysed by CDP-diacylglycerol--glycerol-3-phosphate 3-phosphatidyltransferase (PGS1); EC 2.7.8.5
8. Water + PGP(16:0/16:0) => PG(16:0/16:0) + Phosphate; catalysed by Phosphatidylglycerophosphatase GEP4, mitochondrial (GEP4); EC 3.1.3.27
9. PG(16:0/16:0) + CDP-DG(16:1(9Z)/26:1(11Z)) => Cytidine monophosphate + Hydrogen Ion + CL(10:0/14:0/16:1(9Z)/26:1(11Z)); catalysed by Cardiolipin synthase (CMP-forming) (CRD1); EC 2.7.8.41
10. CL(10:0/14:0/16:1(9Z)/26:1(11Z)) => CL(10:0/14:0/16:1(9Z)/26:1(11Z)) (the change is not specified)
11. CL(10:0/14:0/16:1(9Z)/26:1(11Z)) => 1-MLCL(0:0/10:0/14:0/16:1(9Z)); catalysed by lipase Cldp1 (CENPK1137D_3078)
12. 1-MLCL(0:0/10:0/14:0/16:1(9Z)) => 2-MLCL(10:0/14:0/16:1(9Z)/0:0)
13. 2-MLCL(10:0/14:0/16:1(9Z)/0:0) => 2-MLCL(10:0/14:0/16:1(9Z)/0:0) (the change is not specified)
14. 2-MLCL(10:0/14:0/16:1(9Z)/0:0) => CL(10:0/14:0/16:1(9Z)/26:1(11Z)); catalysed by transacylase Taz1p (CENPK1137D_1833)

References:
PMID 8196651, PMID 7961476, PMID 15210723, PMID 7476212, PMID 8789261, PMID 9169874, PMID 11544256, PMID 8196765, PMID 24374639, PMID 7608137, PMID 1332308, PMID 8972579, PMID 8203164